AGORA2 Staphylococcus aureus subsp aureus DR10: Arginine and proline metabolism
Organism: Staphylococcus aureus subsp aureus DR10
24 reactions and 25 genes.

- 5-Deoxyadenosine + H2O => 5-deoxyribose + Adenine in the cytosol. 5-deoxyadenosine nuclosidase, no gene assigned.
- N(2)-acetyl-L-ornithine + 2-Oxoglutarate <=> 2-acetamido-5-oxopentanoate + L-glutamate in the cytosol. acetylornithine transaminase (EC 2.6.1.11), encoded by 1155079.3.1427_7.peg.
- N(2)-acetyl-L-ornithine + L-glutamate <=> N-acetyl-L-glutamate(2-) + Ornithine in the cytosol. ornithine transacetylase (EC 2.3.1.35), encoded by 1155079.3.1578_17.peg.
- N-acetyl-L-glutamate(2-) + ATP => N-acetyl-L-gamma-glutamyl phosphate(3-) + ADP in the cytosol. acetylglutamate kinase (EC 2.7.2.8), encoded by 1155079.3.1426_19_1.peg.
- 2-Oxoglutarate + Ornithine => L-Glutamate 5-semialdehyde + L-glutamate in the cytosol. ornithine transaminase (EC 2.6.1.13), encoded by ST398NM02_RS11580.
- S-Adenosyl-L-methionine + H+ => S-Adenosylmethioninamine + CO2 in the cytosol. Adenosylmethionine Decarboxylase (EC 4.1.1.50), no gene assigned.
- Allophanate + H2O + 3 H+ => 2 CO2 + 2 Ammonium in the cytosol. allophanate hydrolase (EC 3.5.1.54), encoded by (ST398NM02_RS05625 or ST398NM02_RS10195) and (ST398NM02_RS10190 or ST398NM02_RS05620).
- 4-Guanidinobutanamide + H2O => 4-Guanidinobutanoate + Ammonium in the cytosol. amidase (EC 3.5.1.4), encoded by ST398NM02_RS12350.
- H2O + 2-Phenylacetamide => Ammonium + phenylacetate in the cytosol. amidase (EC 3.5.1.4), encoded by ST398NM02_RS12350.
- Acetamide + H2O => Acetate + Ammonium in the cytosol. amidase (EC 3.5.1.4), encoded by ST398NM02_RS12350.
- Acrylamide + H2O => acrylate + Ammonium in the cytosol. amidase (EC 3.5.1.4), encoded by ST398NM02_RS12350.
- L-arginine + H2O => L-citrulline + Ammonium in the cytosol. Arginine deiminase (EC 3.5.3.6), encoded by ST398NM02_RS12850.
- L-arginine + H+ => agmatinium(2+) + CO2 in the cytosol. arginine decarboxylase (EC 4.1.1.19), encoded by ST398NM02_RS15690.
- agmatinium(2+) + H2O => Putrescine + Urea in the cytosol. agmatinase (EC 3.5.3.11), no gene assigned.
- H2O + 2 H+ + Urea => CO2 + 2 Ammonium in the cytosol. urease (EC 3.5.1.5), encoded by (ST398NM02_RS14510 and ST398NM02_RS14505 and ST398NM02_RS14515) or (ST398NM02_RS14525 and ST398NM02_RS14520 and ST398NM02_RS14530 and ST398NM02_RS14535).
- ATP + CO2 + Ammonium <=> ADP + Carbamoyl phosphate + 2 H+ in the cytosol. Carbamate kinase (EC 2.7.2.2), encoded by ST398NM02_RS06885 or ST398NM02_RS12835.
- 2-Oxoglutarate + erythro-4-hydroxy-L-glutamate(1-) => 4-hydroxy-2-oxoglutarate(2-) + L-glutamate in the cytosol. L-Erythro-4-Hydroxyglutamate:2-Oxoglutarate Aminotransferase (EC 2.6.1.1), encoded by ST398NM02_RS11985.
- 5-Methylthioadenosine + H2O => 5-Methylthio-D-ribose + Adenine in the cytosol. methylthioadenosine nucleosidase (EC 3.2.2.16), encoded by ST398NM02_RS05580 and ST398NM02_RS05580.
- L-arginine + H+ + NADPH + O2 => H2O + NADP+ + N-(omega)-Hydroxyarginine in the cytosol. Nitric Oxide Synthase (Intermediate Forming) (EC 1.14.13.39), encoded by ST398NM02_RS14040.
- NADPH + 2 N-(omega)-Hydroxyarginine + 2 O2 => 2 L-citrulline + 2 H2O + H+ + NADP+ + 2 Nitric oxide in the cytosol. N-(omega)-Hydroxyarginine,NADPH:oxygen oxidoreductase (nitric-oxide-forming) (EC 1.14.13.165), encoded by ST398NM02_RS14040.
- NADP+ + L-proline <=> 1-Pyrroline-5-carboxylate + 2 H+ + NADPH in the cytosol. L-ProlineNADP+ 5-oxidoreductase (EC 1.5.1.2), encoded by ST398NM02_RS05105.
- NAD+ + L-proline => 1-Pyrroline-5-carboxylate + 2 H+ + NADH in the cytosol. L-ProlineNAD+ 5-Oxidoreductase (EC 1.5.1.2, 1.5.99.8), encoded by ST398NM02_RS05105.
- FAD + L-proline => 1-Pyrroline-5-carboxylate + FADH2 + H+ in the cytosol. Proline Dehydrogenase (EC 1.5.-.-, 1.5.99.8), encoded by ST398NM02_RS06345.
- trans-4-hydroxy-L-proline + FAD <=> L-1-Pyrroline-3-hydroxy-5-carboxylate + FADH2 + H+ in the cytosol. Proline dehydrogenase (trans-4-Hydroxy-L-proline) (EC 1.5.99.8), encoded by ST398NM02_RS06345.